Organism: Prevotella copri
Category: Metabolite Pathway / Metabolic
Propagated by homology from SMP0002071

Summary:
E. coli lipid A is synthesized on the cytoplasmic surface of the inner membrane. The pathway can start from the fructose 6-phosphate that is either produced in the glycolysis and pyruvate dehydrogenase or be obtained from the interaction with D-fructose interacting with a mannose PTS permease. Fructose 6-phosphate interacts with L-glutamine through a D-fructose-6-phosphate aminotransferase resulting into a L-glutamic acid and a glucosamine 6-phosphate. The latter compound is isomerized through a phosphoglucosamine mutase resulting a glucosamine 1-phosphate. This compound is acetylated, interacting with acetyl-CoA through a bifunctional protein glmU resulting in a Coenzyme A, hydrogen ion and N-acetyl-glucosamine 1-phosphate. This compound interact with UTP and hydrogen ion through the bifunctional protein glmU resulting in a pyrophosphate and a UDP-N-acetylglucosamine. This compound interacts with (3R)-3-hydroxymyristoyl-[acp] through an UDP-N-acetylglucosamine acyltransferase resulting in a holo-[acp] and a UDP-3-O[(3R)-3-hydroxymyristoyl]-N-acetyl-alpha-D-glucosamine. This compound interacts with water through UDP-3-O-acyl-N-acetylglucosamine deacetylase resulting in an acetic acid and UDP-3-O-(3-hydroxymyristoyl)-α-D-glucosamine. The latter compound interacts with (3R)-3-hydroxymyristoyl-[acp] through UDP-3-O-(R-3-hydroxymyristoyl)-glucosamine N-acyltransferase releasing a hydrogen ion, a holo-acp and UDP-2-N,3-O-bis[(3R)-3-hydroxytetradecanoyl]-α-D-glucosamine. The latter compound is hydrolase by interacting with water and a UDP-2,3-diacylglucosamine hydrolase resulting in UMP, hydrogen ion and 2,3-bis[(3R)-3-hydroxymyristoyl]-α-D-glucosaminyl 1-phosphate. This last compound then interacts with a UDP-2-N,3-O-bis[(3R)-3-hydroxytetradecanoyl]-α-D-glucosamine through a lipid A disaccharide synthase resulting in a release of UDP, hydrogen ion and a lipid A disaccharide. The lipid A disaccharide is phosphorylated by an ATP mediated tetraacyldisaccharide 4'-kinase resulting in the release of hydrogen ion and lipid IVA. A D-ribulose 5-phosphate is isomerized with D-arabinose 5-phosphate isomerase 2 to result in a D-arabinose 5-phosphate. This compounds interacts with water and phosphoenolpyruvic acid through a 3-deoxy-D-manno-octulosonate 8-phosphate synthase resulting in the release of phosphate and 3-deoxy-D-manno-octulosonate 8-phosphate. This compound interacts with water through a 3-deoxy-D-manno-octulosonate 8-phosphate phosphatase thus releasing a phosphate and a 3-deoxy-D-manno-octulosonate. The latter compound interacts with CTP through a 3-deoxy-D-manno-octulosonate cytidylyltransferase resulting in a pyrophosphate and CMP-3-deoxy-α-D-manno-octulosonate. CMP-3-deoxy-α-D-manno-octulosonate and lipid IVA interact with each other through a KDO transferase resulting in CMP, hydrogen ion and alpha-Kdo-(2-->6)-lipid IVA. The latter compound reacts with CMP-3-deoxy-α-D-manno-octulosonate through a KDO transferase resulting in a CMP, hydrogen ion, and a a-Kdo-(2->4)-a-Kdo-(2->6)-lipid IVA. The latter compound can either react with a palmitoleoyl-acp through a palmitoleoyl acyltransferase resulting in the release of a holo-acyl carriere protein and a Kdo2-palmitoleoyl-lipid IVa which in turn reacts with a myristoyl-acp through a myristoyl-acp dependent acyltransferase resulting in a release of a holo-acp and a Kdo2-lipid A, cold adapted, or it can interact with a dodecanoyl-[acp] lauroyl acyltransferase resulting in a holo-[acp] and a (KDO)2-(lauroyl)-lipid IVA. The latter compound reacts with a myristoyl-[acp] through a myristoyl-acyl carrier protein (ACP)-dependent acyltransferase resulting in a holo-[acp], (KDO)2-lipid A. The latter compound reacts with ADP-L-glycero-beta-D-manno-heptose through ADP-heptose:LPS heptosyltransferase I resulting hydrogen ion, ADP, heptosyl-KDO2-lipid A. The latter compound interacts with ADP-L-glycero-beta-D-manno-heptose through ADP-heptose:LPS heptosyltransferase II resulting in ADP, hydrogen ion and (heptosyl)2-Kdo2-lipid A. The latter compound UDP-glucose interacts with (heptosyl)2-Kdo2-lipid A resulting in UDP, hydrogen ion and glucosyl-(heptosyl)2-Kdo2-lipid A. Glucosyl-(heptosyl)2-Kdo2-lipid A (Escherichia coli) is phosphorylated through an ATP-mediated lipopolysaccharide core heptose (I) kinase resulting in ADP, hydrogen ion and glucosyl-(heptosyl)2-Kdo2-lipid A-phosphate. The latter compound interacts with ADP-L-glycero-beta-D-manno-heptose through a lipopolysaccharide core heptosyl transferase III resulting in ADP, hydrogen ion, and glucosyl-(heptosyl)3-Kdo2-lipid A-phosphate. The latter compound is phosphorylated through an ATP-driven lipopolysaccharide core heptose (II) kinase resulting in ADP, hydrogen ion and glucosyl-(heptosyl)3-Kdo2-lipid A-bisphosphate. The latter compound interacts with UDP-alpha-D-galactose through a UDP-D-galactose:(glucosyl)lipopolysaccharide-1,6-D-galactosyltransferase resulting in a UDP, a hydrogen ion and a galactosyl-glucosyl-(heptosyl)3-Kdo2-lipid A-bisphosphate. The latter compound interacts with UDP-glucose through a (glucosyl)LPS α-1,3-glucosyltransferase resulting in a hydrogen ion, a UDP and galactosyl-(glucosyl)2-(heptosyl)3-Kdo2-lipid A-bisphosphate. This compound then interacts with UDP-glucose through a UDP-glucose:(glucosyl)LPS α-1,2-glucosyltransferase resulting in UDP, a hydrogen ion and galactosyl-(glucosyl)3-(heptosyl)3-Kdo2-lipid A-bisphosphate. This compound then interacts with ADP-L-glycero-beta-D-manno-heptose through a lipopolysaccharide core biosynthesis; heptosyl transferase IV; probably hexose transferase resulting in a Lipid A-core. A lipid A-core is then exported into the periplasmic space by a lipopolysaccharide ABC transporter. The lipid A-core is then flipped to the outer surface of the inner membrane by the ATP-binding cassette (ABC) transporter, MsbA. An additional integral membrane protein, YhjD, has recently been implicated in LPS export across the IM. The smallest LPS derivative that supports viability in E. coli is lipid IVA. However, it requires mutations in either MsbA or YhjD, to suppress the normally lethal consequence of an incomplete lipid A . Recent studies with deletion mutants implicate the periplasmic protein LptA, the cytosolic protein LptB, and the IM proteins LptC, LptF, and LptG in the subsequent transport of nascent LPS to the outer membrane (OM), where the LptD/LptE complex flips LPS to the outer surface.

Pathway: Lipopolysaccharide Biosynthesis III (SMP0499704)